One subsystem of AGORA2 Salmonella enterica subsp enterica serovar Typhimurium str STm12, a genome-scale metabolic model of Salmonella enterica subsp enterica serovar Typhimurium str STm12, version 2.01: 24 reactions and 18 genes.

1. oxidoreductase, EC 1.14.13.-
   2-Octaprenyl-3-methyl-6-methoxy-1,4-benzoquinone + NADPH + O2 → H2O + NADP+ + 2-Octaprenyl-3-methyl-5-hydroxy-6-methoxy-1,4-benzoquinone  (cytosol)
   Genes: 1218152.3.719_16.peg
   MetaNetX MNXR60025

2. 3-demethylubiquinone-9 3-o-methyltransferase, EC 2.1.1.64
   S-Adenosyl-L-methionine + 2-Octaprenyl-3-methyl-5-hydroxy-6-methoxy-1,4-benzoquinone ⇌ S-Adenosyl-L-homocysteine + Ubiquinone-8  (cytosol)
   Genes: 1218152.3.2404_11.peg or 1218152.3.2404_11.peg
   MetaNetX MNXR85363

3. S-adenosylmethione:2-demthylmenaquinone methyltransferase (menaquinone 8)
   2-Demethylmenaquinone 8 + S-Adenosyl-L-methionine ⇌ S-Adenosyl-L-homocysteine + H+ + Menaquinone 8  (cytosol)
   Genes: 1218152.3.4098.peg
   MetaNetX MNXR68360

4. S-adenosylmethione:2-demthylmenaquinole methyltransferase (menaquinone 8), EC 2.1.1.163
   2-Demethylmenaquinol 8 + S-Adenosyl-L-methionine → S-Adenosyl-L-homocysteine + H+ + Menaquinol 8  (cytosol)
   MetaNetX MNXR710

5. Chorismate pyruvate lyase, EC 4.1.3.40
   chorismate → 4-hydroxybenzoate + Pyruvate  (cytosol)
   Genes: 1218152.3.4368_1.peg
   MetaNetX MNXR1161

6. Hydroxybenzoate octaprenyltransferase, EC 2.5.1.39
   4-hydroxybenzoate + all-trans-Octaprenyl diphosphate → 3-Octaprenyl-4-hydroxybenzoate + Diphosphate  (cytosol)
   Genes: 1218152.3.4369_4.peg
   MetaNetX MNXR55621

7. Octaprenyl-hydroxybenzoate decarboxylase, EC 4.1.1.-
   3-Octaprenyl-4-hydroxybenzoate + H+ → 2-Octaprenylphenol + CO2  (cytosol)
   Genes: 1218152.3.4106_6.peg
   MetaNetX MNXR3978

8. R04987, EC 1.14.13.-
   2-Octaprenylphenol + H+ + NADPH + O2 → 2-Octaprenyl-6-hydroxyphenol + H2O + NADP+  (cytosol)
   Genes: 1218152.3.3155.peg
   MetaNetX MNXR15867

9. 2-octaprenyl-6-hydroxyphenol methylase, EC 2.1.1.222, 2.1.1.64
   2-Octaprenyl-6-hydroxyphenol + S-Adenosyl-L-methionine → 2-Octaprenyl-6-methoxyphenol + S-Adenosyl-L-homocysteine + H+  (cytosol)
   Genes: 1218152.3.2404_11.peg or 1218152.3.2404_11.peg
   MetaNetX MNXR3953

10. 2-octaprenyl-6-methoxyphenol hydroxylase, EC 1.14.13.-
   2-Octaprenyl-6-methoxyphenol + O2 → 2-Octaprenyl-6-methoxy-1,4-benzoquinone + H2O  (cytosol)
   Genes: 1218152.3.3156.peg
   MetaNetX MNXR80794

11. 2-octaprenyl-6-methoxyphenol hydroxylase (anaerobic), EC 1.14.13.-
   2-Octaprenyl-6-methoxyphenol + 2 ATP + 3 H2O + NAD+ → 2-Octaprenyl-6-methoxy-1,4-benzoquinol + 2 ADP + 3 H+ + NADH + 2 phosphate  (cytosol)

12. 2-Octaprenyl-6-methoxy-benzoquinol methylase, EC 2.1.1.201
   2-Octaprenyl-6-methoxy-1,4-benzoquinol + S-Adenosyl-L-methionine → 2-Octaprenyl-3-methyl-6-methoxy- 1,4-benzoquinol + S-Adenosyl-L-homocysteine + H+  (cytosol)
   MetaNetX MNXR69584

13. 2-Octaprenyl-3-methyl-6-methoxy-1,4-benzoquinol hydroxylase (anaerobic), EC 1.14.13.-
   2-Octaprenyl-3-methyl-6-methoxy- 1,4-benzoquinol + 2 ATP + 3 H2O + NAD+ → 2-Octaprenyl-3-methyl-5-hydroxy-6-methoxy-1,4-benzoquinol + 2 ADP + 3 H+ + NADH + 2 phosphate  (cytosol)
   MetaNetX MNXR69587

14. 3-Dimethylubiquinonol 3-methyltransferase, EC 2.1.1.64
   2-Octaprenyl-3-methyl-5-hydroxy-6-methoxy-1,4-benzoquinol + S-Adenosyl-L-methionine → S-Adenosyl-L-homocysteine + H+ + Ubiquinol-8  (cytosol)
   MetaNetX MNXR1632

15. 2-Octaprenylphenol hydroxylase (anaerobic)
   2-Octaprenylphenol + 2 ATP + 3 H2O + NAD+ → 2-Octaprenyl-6-hydroxyphenol + 2 ADP + 3 H+ + NADH + 2 phosphate  (cytosol)
   MetaNetX MNXR3981

16. isochorismate synthase, EC 5.4.99.6
   chorismate ⇌ Isochorismate  (cytosol)
   Genes: 1218152.3.2440.peg
   MetaNetX MNXR3070

17. 2-succinyl-5-enolpyruvyl-6-hydroxy-3-cyclohexene-1-carboxylic-acid synthase, EC 2.2.1.9
   2-Oxoglutarate + H+ + Isochorismate → 2-Succinyl-5-enolpyruvyl-6-hydroxy-3-cyclohexene-1-carboxylate + CO2  (cytosol)
   Genes: 1218152.3.2439.peg
   MetaNetX MNXR57284

18. 2-succinyl-6-hydroxy-2,4-cyclohexadiene-1-carboxylate synthase, EC 4.2.99.20
   2-Succinyl-5-enolpyruvyl-6-hydroxy-3-cyclohexene-1-carboxylate → 2-Succinyl-6-hydroxy-2,4-cyclohexadiene-1-carboxylate + Pyruvate  (cytosol)
   Genes: 1218152.3.2438.peg
   MetaNetX MNXR57288

19. O-succinylbenzoate-CoA synthase, EC 4.2.1.-
   2-Succinyl-6-hydroxy-2,4-cyclohexadiene-1-carboxylate → H2O + o-Succinylbenzoate  (cytosol)
   Genes: 1218152.3.2436.peg
   MetaNetX MNXR4945

20. o-succinylbenzoate-CoA ligase, EC 6.2.1.26
   ATP + CoA + o-Succinylbenzoate → AMP + Diphosphate + O-Succinylbenzoyl-CoA  (cytosol)
   Genes: 1218152.3.2435.peg
   MetaNetX MNXR4944

21. 1,4-dihydroxy-2-naphthoyl-CoA synthase
   H+ + O-Succinylbenzoyl-CoA → 1,4-Dihydroxy-2-naphthoyl-CoA + H2O  (cytosol)
   Genes: B580_RS29680 or B580_RS34955

22. 1,4-dihydroxy-2-naphthoyl-CoA hydrolase
   1,4-Dihydroxy-2-naphthoyl-CoA + H2O → CoA + 1,4-Dihydroxy-2-naphthoate + H+  (cytosol)
   Genes: 1218152.3.1348.peg

23. 1,4-dihydroxy-2-naphthoate octaprenyltransferase
   1,4-Dihydroxy-2-naphthoate + all-trans-Octaprenyl diphosphate → 2-Demethylmenaquinone 8 + CO2 + H+ + Diphosphate  (cytosol)
   Genes: 1218152.3.4226.peg

24. naphthoate synthase, EC 4.1.3.36
   O-Succinylbenzoyl-CoA → CoA + 1,4-Dihydroxy-2-naphthoate  (cytosol)
   Genes: 1218152.3.2437.peg
   MetaNetX MNXR3857

Subsystem: Ubiquinone and other terpenoid-quinone biosynthesis